One subsystem of Kluyvera_ascorbata_ATCC_33433 (opencobra/cobratoolbox), a genome-scale metabolic model of Kluyvera ascorbata ATCC 33433: 7 reactions and 10 genes.

1. N-acetylglutamate synthase, EC 2.3.1.1
   Acetyl-CoA + L-glutamate(1-) → N-acetyl-L-glutamate(2-) + CoA + H+  (cytosol)
   Genes: g.241367.CDS.3894

2. Acetylornithine deacetylase, reversible
   N(2)-acetyl-L-ornithine + H2O ⇌ acetate + Ornithine  (cytosol)
   Genes: (g.241367.CDS.3878 or g.241367.CDS.2718) or g.241367.CDS.2214

3. ornithine carbamoyltransferase, EC 2.1.3.3
   Carbamoyl phosphate + Ornithine ⇌ L-citrulline + H+ + phosphate  (cytosol)
   Genes: g.241367.CDS.1608

4. Ornithine Decarboxylase, EC 4.1.1.17
   H+ + Ornithine → CO2 + Putrescine  (cytosol)
   Genes: (g.241367.CDS.1525 or g.241367.CDS.449) or g.241367.CDS.2640

5. N-acetyl-g-glutamyl-phosphate reductase, EC 1.2.1.38
   2-acetamido-5-oxopentanoate + NADP+ + phosphate ⇌ N-acetyl-L-gamma-glutamyl phosphate(3-) + H+ + NADPH  (cytosol)
   Genes: g.241367.CDS.3553

6. Arginase, EC 3.5.3.1
   L-argininium(1+) + H2O → Ornithine + Urea  (cytosol)
   Genes: g.241367.CDS.3380

7. L-Glutamate 5-Semialdehyde Dehydratase (Spontaneous)
   L-Glutamate 5-semialdehyde → 1-Pyrroline-5-carboxylate + H2O + H+  (cytosol)
   Genes: unknown gene

Subsystem: Urea cycle